One subsystem of Generated by homology with MetaCyc database (JunGeng/Microbiota-D3), a genome-scale metabolic model of Bacteroides caccae: 5 reactions and 5 genes.

1. carbonic anhydrase;carbonate dehydratase;beta-carbonic anhydrase, EC 4.2.1.1
   hydrogencarbonate + H+ <=> CO2 + H2O  (system)
   Genes: WP_005678408.1
   Evidence: PMID 2433278
   Rhea 10751

2. alanine aminotransferase;alanine:2-oxoglutarate aminotransferase;alanine transaminase;glutamatemdashpyruvate aminotransferase;L-alanine:2-oxoglutarate aminotransferase, EC 2.6.1.2
   2-oxoglutarate + L-alanine <=> L-glutamate + pyruvate  (system)
   Genes: WP_005677966.1
   Rhea 19456; KEGG R00258

3. aspartate aminotransferase;aspartate transaminase, EC 2.6.1.1
   2-oxoglutarate + L-aspartate <=> L-glutamate + oxaloacetate  (system)
   Genes: WP_005682573.1
   Rhea 21827; KEGG R00355

4. phosphoenolpyruvate carboxykinase (ATP), EC 4.1.1.49
   ATP + oxaloacetate => ADP + CO2 + phosphoenolpyruvate  (system)
   Genes: WP_005675310.1
   Rhea 18618; KEGG R00341

5. malate dehydrogenase (oxaloacetate-decarboxylating) (NADP+), EC 1.1.1.40
   (S)-malate + NADP+ => CO2 + NADPH + pyruvate  (system)
   Genes: WP_005679528.1
   Rhea 18254; KEGG R00216

Genes: WP_005678408.1, WP_005677966.1, WP_005682573.1, WP_005675310.1, WP_005679528.1

Subsystem: C4 photosynthetic carbon assimilation cycle, PEPCK type